al1.chip19-batch13.240401_constrained (YahyaFarooqi/AntiGEM): Folate Metabolism
Organism: Bacillus subtilis subsp. subtilis str. 168
8 reactions and 10 genes.
The model file names no subsystems; reactions are grouped by the subsystem or pathway that their identifiers have in BiGG, VMH, KEGG or MetaCyc, so a group may be only a fragment of its pathway.

- 2-Amino-4-hydroxy-6-(erythro-1,2,3-trihydroxypropyl)dihydropteridine triphosphate + 3 H2O → Dihydroneopterin + 2 H+ + 3 Phosphate in the cytosol. Alkaline phosphatase  Dihydroneopterin (EC 3.1.3.1), encoded by phoA [BSU09410] or phoB [BSU05740].
- Glycolaldehyde + H2O + Nicotinamide adenine dinucleotide → Glycolate + 2 H+ + Nicotinamide adenine dinucleotide - reduced in the cytosol. Glycolaldehyde dehydrogenase (EC 1.2.1.21), encoded by aldY [BSU38830] or aldX [BSU39860] or dhaS [BSU19310].
- 2 Amino 4 hydroxy 6 hydroxymethyl 7 8 dihydropteridine + ATP → 2 Amino 4 hydroxy 6 hydroxymethyl 7 8 dihydropteridine diphosphate + AMP + H+ in the cytosol. 2-amino-4-hydroxy-6-hydroxymethyldihydropteridine diphosphokinase, encoded by folK [BSU00790].
- 2 Amino 4 hydroxy 6 hydroxymethyl 7 8 dihydropteridine diphosphate + 4-Aminobenzoate → Dihydropteroate + Diphosphate in the cytosol. Dihydropteroate synthase (EC 2.5.1.15), encoded by folP [BSU00770].
- 5,10-Methylenetetrahydrofolate + Nicotinamide adenine dinucleotide phosphate → 5,10-Methenyltetrahydrofolate + Nicotinamide adenine dinucleotide phosphate - reduced in the cytosol. Methylenetetrahydrofolate dehydrogenase (NADP) (EC 1.5.1.5), encoded by folD [BSU24310].
- H2O + 5,10-Methenyltetrahydrofolate → 10-Formyltetrahydrofolate + H+ in the cytosol. Methenyltetrahydrofolate cyclohydrolase (EC 3.5.4.9, 1.5.1.15), encoded by folD [BSU24310].
- 10-Formyltetrahydrofolate + H2O → Formate + H+ + 5,6,7,8-Tetrahydrofolate in the cytosol. Formyltetrahydrofolate deformylase (EC 3.5.1.10), encoded by purU [BSU13110].
- 2 H+ + 5,10-Methylenetetrahydrofolate + Nicotinamide adenine dinucleotide phosphate - reduced → 5-Methyltetrahydrofolate + Nicotinamide adenine dinucleotide phosphate in the cytosol. 5 10 methylenetetrahydrofolatereductase  NADPH (EC 1.5.1.20), encoded by samT [BSU11010].

Genes: folP, phoA, phoB, aldY, aldX, dhaS, purU, folK, folD, samT